capsaicin biosynthesis in an organism or community that the file does not name
Subsystem of C_beijerinckii_13821 (DriesClose/Validation-PaRMMoSaHN), a genome-scale metabolic model of an organism or community that the file does not name. It holds 35 reactions and 2 genes.

reaction | equation | compartment | EC | gene rule | PMID
rxn00873_c0: Butanoate:CoA ligase (AMP-forming) | ATP + CoA + Butyrate → PPi + H+ + AMP + Butyryl-CoA | cytosol | 6.2.1.3 | EGBHEG_01720 | -
rxn00947_c0: Palmitate:CoA ligase (AMP-forming) | ATP + CoA + Palmitate → PPi + H+ + AMP + Palmitoyl-CoA | cytosol | 6.2.1.3 | EGBHEG_01720 | -
rxn01426_c0: S-Adenosyl-L-methionine:caffeoyl-CoA 3-O-methyltransferase | S-Adenosyl-L-methionine + Caffeoyl-CoA ⇌ H+ + S-Adenosyl-homocysteine + Feruloyl-CoA | cytosol | 2.1.1.104 | EGBHEG_19225 | -
rxn04432_c0: S-adenosyl-L-methionine:caffeoyl-CoA 3-O-methyltransferase | S-Adenosyl-L-methionine + 5-Hydroxyferuloyl-CoA ⇌ 2 H+ + S-Adenosyl-homocysteine + Sinapoyl-CoA | cytosol | 2.1.1.104 | EGBHEG_19225 | -
rxn05247_c0: FACOAL140(ISO) | ATP + CoA + fa1 → PPi + AMP + fa1coa | cytosol | 6.2.1.3 | EGBHEG_01720 | -
rxn05248_c0: FACOAL150(anteiso) | ATP + CoA + fa4 → PPi + AMP + fa4coa | cytosol | 6.2.1.3 | EGBHEG_01720 | -
rxn05249_c0: FACOAL150(ISO) | ATP + CoA + fa3 → PPi + AMP + fa3coa | cytosol | 6.2.1.3 | EGBHEG_01720 | -
rxn05250_c0: FACOAL160(ISO) | ATP + CoA + fa6 → PPi + AMP + fa6coa | cytosol | 6.2.1.3 | EGBHEG_01720 | -
rxn05251_c0: FACOAL170(anteiso) | ATP + CoA + fa12 → PPi + AMP + fa12coa | cytosol | 6.2.1.3 | EGBHEG_01720 | -
rxn05252_c0: FACOAL170(ISO) | ATP + CoA + fa11 → PPi + AMP + fa11coa | cytosol | 6.2.1.3 | EGBHEG_01720 | -
rxn05736_c0: acyl-coenzyme A ligase | ATP + CoA + Myristic acid → PPi + H+ + AMP + Myristoyl-CoA | cytosol | 6.2.1.3 | EGBHEG_01720 | -
rxn08448_c0: fatty-acid-CoA ligase (decanoate transport via vectoral Co-A coupling) | ATP [cytosol] + CoA [cytosol] + H+ [extracellular space] + Decanoate [extracellular space] → PPi [cytosol] + 2 H+ [cytosol] + AMP [cytosol] + Decanoyl-CoA [cytosol] | several | 6.2.1.3 | EGBHEG_01720 | -
rxn08449_c0: fatty-acid-CoA ligase (dodecanoate transport via vectoral Co-A coupling) | ATP [cytosol] + CoA [cytosol] + H+ [extracellular space] + ddca [extracellular space] → PPi [cytosol] + 2 H+ [cytosol] + AMP [cytosol] + Lauroyl-CoA [cytosol] | several | 6.2.1.3 | EGBHEG_01720 | -
rxn08450_c0: fatty-acid-CoA ligase (tetradecanoate transport via vectoral Co-A coupling) | ATP [cytosol] + CoA [cytosol] + H+ [extracellular space] + Myristic acid [extracellular space] → PPi [cytosol] + 2 H+ [cytosol] + AMP [cytosol] + Myristoyl-CoA [cytosol] | several | 6.2.1.3 | EGBHEG_01720 | -
rxn08451_c0: fatty-acid-CoA ligase (tetradecenoate transport via vectoral Co-A coupling) | ATP [cytosol] + CoA [cytosol] + H+ [extracellular space] + tetradecenoate [extracellular space] → PPi [cytosol] + H+ [cytosol] + AMP [cytosol] + Tetradecenoyl-CoA [cytosol] | several | 6.2.1.3 | EGBHEG_01720 | -
rxn08452_c0: fatty-acid-CoA ligase (hexadecanoate transport via vectoral Co-A coupling) | ATP [cytosol] + CoA [cytosol] + H+ [extracellular space] + Palmitate [extracellular space] → PPi [cytosol] + 2 H+ [cytosol] + AMP [cytosol] + Palmitoyl-CoA [cytosol] | several | 6.2.1.3 | EGBHEG_01720 | -
rxn08453_c0: fatty-acid-CoA ligase (hexadecenoate transport via vectoral Co-A coupling) | ATP [cytosol] + CoA [cytosol] + H+ [extracellular space] + hexadecenoate [extracellular space] → PPi [cytosol] + H+ [cytosol] + AMP [cytosol] + Hexadecenoyl-CoA [cytosol] | several | 6.2.1.3 | EGBHEG_01720 | -
rxn08454_c0: fatty-acid-CoA ligase (octadecanoate transport via vectoral Co-A coupling) | ATP [cytosol] + CoA [cytosol] + H+ [extracellular space] + ocdca [extracellular space] → PPi [cytosol] + 2 H+ [cytosol] + AMP [cytosol] + strcoa [cytosol] | several | 6.2.1.3 | EGBHEG_01720 | -
rxn08455_c0: fatty-acid-CoA ligase (octadecenoate transport via vectoral Co-A coupling) | ATP [cytosol] + CoA [cytosol] + H+ [extracellular space] + octadecenoate [extracellular space] → PPi [cytosol] + H+ [cytosol] + AMP [cytosol] + Octadecenoyl-CoA [cytosol] | several | 6.2.1.3 | EGBHEG_01720 | -
rxn08456_c0: fatty-acid-CoA ligase (hexanoate transport via vectoral Co-A coupling) | ATP [cytosol] + CoA [cytosol] + H+ [extracellular space] + Hexanoate [extracellular space] → PPi [cytosol] + 2 H+ [cytosol] + AMP [cytosol] + Hexanoyl-CoA [cytosol] | several | 6.2.1.3 | EGBHEG_01720 | -
rxn08457_c0: fatty-acid-CoA ligase (octanoate transport via vectoral Co-A coupling) | ATP [cytosol] + CoA [cytosol] + H+ [extracellular space] + octanoate [extracellular space] → PPi [cytosol] + 2 H+ [cytosol] + AMP [cytosol] + Octanoyl-CoA [cytosol] | several | 6.2.1.3 | EGBHEG_01720 | -
rxn09444_c0: octanoyl-CoA ligase | ATP + CoA + octanoate → PPi + H+ + AMP + Octanoyl-CoA | cytosol | 6.2.1.3 | EGBHEG_01720 | -
rxn09447_c0: fatty-acid--CoA ligase (octadecynoate) | ATP + CoA + octadecynoate → PPi + AMP + Octadecynoyl-CoA | cytosol | 6.2.1.3 | EGBHEG_01720 | -
rxn09449_c0: acyl-coenzyme A ligase | ATP + CoA + ocdca → PPi + H+ + AMP + strcoa | cytosol | 6.2.1.3 | EGBHEG_01720 | -
rxn09452_c0: acyl-coenzyme A ligase | ATP + CoA + ddca → PPi + H+ + AMP + Lauroyl-CoA | cytosol | 6.2.1.3 | EGBHEG_01720 | -
rxn09453_c0: fatty-acid--CoA ligase (decanoate), peroxisomal | ATP + CoA + Decanoate → PPi + H+ + AMP + Decanoyl-CoA | cytosol | 6.2.1.3 | EGBHEG_01720 | -
rxn10019_c0: fatty-acid--CoA ligase (Iso-C16:1) | ATP + CoA + Fatty acid (Iso-C16:1) ⇌ PPi + H+ + AMP + Iso-C16:1 CoA | cytosol | 6.2.1.3 | EGBHEG_01720 | -
rxn10020_c0: fatty-acid--CoA ligase (anteiso-C17:1) | ATP + CoA + Fatty acid (Anteiso-C17:1) ⇌ PPi + H+ + AMP + Anteiso-C17:1 CoA | cytosol | 6.2.1.3 | EGBHEG_01720 | -
rxn10021_c0: fatty-acid--CoA ligase (Iso-C17:1) | ATP + CoA + Fatty acid (Iso-C17:1) ⇌ PPi + H+ + AMP + Iso-C17:1 CoA | cytosol | 6.2.1.3 | EGBHEG_01720 | -
rxn10404_c0: fatty-acid--CoA ligase (Iso-C14:0) | ATP + CoA + fa1 → PPi + AMP + Iso-C14:0 CoA | cytosol | 6.2.1.3 | EGBHEG_01720 | -
rxn10405_c0: fatty-acid--CoA ligase (anteiso-C15:0) | ATP + CoA + fa4 → PPi + AMP + Anteiso-C15:0 CoA | cytosol | 6.2.1.3 | EGBHEG_01720 | -
rxn10406_c0: fatty-acid--CoA ligase (Iso-C15:0) | ATP + CoA + fa3 → PPi + AMP + Iso-C15:0 CoA | cytosol | 6.2.1.3 | EGBHEG_01720 | -
rxn10407_c0: fatty-acid--CoA ligase (Iso-C16:0) | ATP + CoA + fa6 → PPi + AMP + Iso-C16:0 CoA | cytosol | 6.2.1.3 | EGBHEG_01720 | -
rxn10409_c0: fatty-acid--CoA ligase (Iso-C17:0) | ATP + CoA + fa11 → PPi + AMP + Iso-C17:0 CoA | cytosol | 6.2.1.3 | EGBHEG_01720 | -
rxn12282_c0: acyl coa transferase (c18:1(c9)) | ATP + CoA + Oleate → PPi + H+ + AMP + cis-octadec-9-enoyl-coa | cytosol | 6.2.1.3 | EGBHEG_01720 | -

Genes: EGBHEG_01720, EGBHEG_19225